Purine metabolism in Roseobacter litoralis (strain ATCC 49566 / DSM 6996 / JCM 21268 / NBRC 15278 / OCh 149)
Subsystem of Path2Models BMID000000141120, a genome-scale metabolic model of Roseobacter litoralis (strain ATCC 49566 / DSM 6996 / JCM 21268 / NBRC 15278 / OCh 149). It holds 99 reactions and 124 genes.
The model assigns no subsystems; reactions are grouped by the KEGG pathway of their KEGG reaction, so a group may be only a fragment of its pathway. Arrows are two-way because the pipeline did not curate directions.

1. ATP:pyruvate 2-O-phosphotransferase (MNXR4545_i), EC 2.7.1.40
   pyruvate + ATP ⇌ H(+) + ADP + phosphoenolpyruvate  (intracellular)
   Genes: RLO149_c002130 or RLO149_c023400 or MetaCyc_GJEH_213_MONOMER

2. GTP:pyruvate 2-O-phosphotransferase (MNXR59149_i), EC 2.7.1.40
   H(+) + pyruvate + GTP ⇌ H(+) + GDP(2-) + phosphoenolpyruvate  (intracellular)
   Genes: RLO149_c002130 or RLO149_c023400

3. 2'-Deoxyguanosine 5'-diphosphate:oxidized-thioredoxin 2'-oxidoreductase (MNXR55888_i), EC 1.17.4.1
   thioredoxin + GDP(2-) ⇌ thioredoxin disulfide + H2O + dGDP  (intracellular)
   Genes: RLO149_c004110 or RLO149_c024150

4. ATP:dGMP phosphotransferase (MNXR55214_i), EC 2.7.4.12, 2.7.4.8
   dGDP + ADP ⇌ ATP + dGMP(2-)  (intracellular)
   Genes: RLO149_c019230

5. 2'-Deoxyguanosine 5'-monophosphate phosphohydrolase (MNXR3881_i), EC 3.1.3.2, 3.1.3.31, 3.1.3.5, 3.1.3.6, 3.6.1.11
   H2O + dGMP(2-) ⇌ 2'-deoxyguanosine + phosphate  (intracellular)
   Genes: RLO149_c004790 or RLO149_c024690

6. Deoxyguanosine:orthophosphate ribosyltransferase (MNXR4525_i), EC 2.4.2.1, 2.4.2.4
   guanine + 2-deoxy-alpha-D-ribose 1-phosphate(2-) ⇌ 2'-deoxyguanosine + phosphate  (intracellular)
   Genes: RLO149_c030740

7. dGTP triphosphohydrolase (MNXR3905_i), EC 3.1.5.1
   H2O + dGTP(3-) ⇌ H(+) + triphosphate(4-) + 2'-deoxyguanosine  (intracellular)
   Genes: RLO149_c023940

8. ATP:deoxyguanosine 5'-phosphotransferase (MNXR1527_i), EC 2.7.1.113, 2.7.1.74
   H(+) + dGMP(2-) + ADP ⇌ ATP + 2'-deoxyguanosine  (intracellular)
   Genes: RLO149_c004790 or RLO149_c024690

9. 2'-Deoxyguanosine 5'-triphosphate diphosphohydrolase (MNXR3894_i), EC 3.5.4.25, 3.6.1.-, 3.6.1.19, 3.6.1.23, 3.6.1.55, 3.6.1.56
   H2O + dGTP(3-) ⇌ H(+) + diphosphate(3-) + dGMP(2-)  (intracellular)
   Genes: RLO149_c041740

10. 5-phosphoribosylamine:diphosphate phospho-alpha-D-ribosyltransferase (glutamate-amidating) (MNXR55597_i), EC 2.4.2.14
   H2O + L-glutamine zwitterion + 5-phosphoribosyl diphosphate ⇌ diphosphate(3-) + 5-phosphonato-D-ribosylaminium(1-) + L-glutamate  (intracellular)
   Genes: RLO149_c024660 or MetaCyc_GJEH_2450_MONOMER

11. Xanthosine-5'-phosphate:L-glutamine amido-ligase (AMP-forming) (MNXR32727_i), EC 6.3.4.1, 6.3.5.2
   H2O + 5'-xanthylate(2-) + ATP + L-glutamine zwitterion ⇌ 2 H(+) + diphosphate(3-) + GMP(3-) + AMP + L-glutamate  (intracellular)
   Genes: RLO149_c017780 or MetaCyc_GJEH_585_MONOMER or MetaCyc_GJEH_1766_MONOMER

12. 5'-Phosphoribosylformylglycinamide:L-glutamine amido-ligase (ADP-forming) (MNXR55855_i), EC 6.3.5.3
   H2O + ATP + L-glutamine zwitterion + N(2)-formyl-N(1)-(5-phospho-D-ribosyl)glycinamide(2-) ⇌ H(+) + 2-(Formamido)-N1-(5-prime-phosphoribosyl)acetamidine + ADP + L-glutamate + phosphate  (intracellular)
   Genes: RLO149_c022540 or RLO149_c022550 or RLO149_c024520 or MetaCyc_GJEH_2238_MONOMER or MetaCyc_GJEH_2436_MONOMER

13. 2-(Formamido)-N1-(5-phosphoribosyl)acetamidine cyclo-ligase (ADP-forming) (MNXR55853_i), EC 6.3.3.1
   H(+) + ATP + 2-(Formamido)-N1-(5-prime-phosphoribosyl)acetamidine ⇌ H(+) + 5-amino-1-(5-phosphonato-D-ribosyl)imidazol-3-ium + ADP + phosphate  (intracellular)
   Genes: RLO149_c022650 or MetaCyc_GJEH_2249_MONOMER

14. 5-amino-1-(5-phospho-D-ribosyl)imidazole:carbon-dioxide ligase (ADP-forming) (MNXR590_i), EC 6.3.4.18
   2 H(+) + 5-carboxylatoamino-1-(5-O-phosphonato-D-ribosyl)imidazole(3-) + ADP + phosphate ⇌ ATP + 5-amino-1-(5-phosphonato-D-ribosyl)imidazol-3-ium + bicarbonate  (intracellular)
   Genes: RLO149_c027140 or MetaCyc_GJEH_2698_MONOMER

15. 1-(5-phospho-D-ribosyl)-5-amino-4-imidazolecarboxylate carboxy-lyase (MNXR592_i), EC 4.1.1.21
   2 H(+) + 5-amino-1-(5-phosphonato-D-ribosyl)imidazole-4-carboxylate ⇌ CO(2) + 5-amino-1-(5-phosphonato-D-ribosyl)imidazol-3-ium  (intracellular)
   Genes: MetaCyc_GJEH_2697_MONOMER or MetaCyc_GJEH_2698_MONOMER

16. Urea amidohydrolase (MNXR5297_i), EC 3.5.1.5
   2 H(+) + urea + H2O ⇌ CO(2) + 2 NH4(+)  (intracellular)
   Genes: RLO149_c006440 or RLO149_c006470 or RLO149_c006480 or RLO149_c028330 or RLO149_c028340 or MetaCyc_GJEH_644_MONOMER or MetaCyc_GJEH_647_MONOMER or MetaCyc_GJEH_648_MONOMER or MetaCyc_GJEH_2817_MONOMER or MetaCyc_GJEH_2818_MONOMER

17. (S)-ureidoglycolate amidohydrolase (decarboxylating) (MNXR5248_i), EC 3.5.3.19
   2 H(+) + H2O + (-)-ureidoglycolate ⇌ CO(2) + 2 NH4(+) + glyoxylate  (intracellular)
   Genes: RLO149_c003240 or MetaCyc_GJEH_324_MONOMER

18. 2-oxo-4-hydroxy-4-carboxy-5-ureidoimidazoline decarboxylase (MNXR60197_i), EC 4.1.1.-, 4.1.1.n1
   H(+) + 5-hydroxy-2-oxo-4-ureido-2,5-dihydro-1H-imidazole-5-carboxylate ⇌ CO(2) + Allantoin  (intracellular)
   Genes: MetaCyc_GJEH_325_MONOMER or MetaCyc_GJEH_3275_MONOMER

19. ATP:carbamate phosphotransferase (MNXR1064_i), EC 2.7.2.2
   2 H(+) + carbamoyl phosphate(2-) + ADP ⇌ CO(2) + NH4(+) + ATP  (intracellular)

20. Ureidoglycine aminohydrolase (MNXR59879_i), EC 3.5.3.-, 3.5.3.9
   H2O + (S)-2-ureidoglycine ⇌ NH4(+) + (-)-ureidoglycolate  (intracellular)
   Genes: RLO149_c003220 or MetaCyc_GJEH_322_MONOMER

21. Adenine aminohydrolase (MNXR473_i), EC 3.5.4.2
   H(+) + adenine + H2O ⇌ NH4(+) + hypoxanthine  (intracellular)
   Genes: RLO149_c000690 or MetaCyc_GJEH_69_MONOMER

22. Deoxyinosine:orthophosphate ribosyltransferase (MNXR4527_i), EC 2.4.2.1, 2.4.2.4
   hypoxanthine + 2-deoxy-alpha-D-ribose 1-phosphate(2-) ⇌ phosphate + 2'-deoxyinosine  (intracellular)
   Genes: RLO149_c030740

23. Deoxyadenosine aminohydrolase (MNXR1403_i), EC 3.5.4.17, 3.5.4.4
   H(+) + H2O + 2'-deoxyadenosine ⇌ NH4(+) + 2'-deoxyinosine  (intracellular)

24. Xanthosine-5'-phosphate:ammonia ligase (AMP-forming) (MNXR2788_i), EC 6.3.4.1, 6.3.5.2
   2 H(+) + diphosphate(3-) + GMP(3-) + AMP ⇌ NH4(+) + 5'-xanthylate(2-) + ATP  (intracellular)
   Genes: RLO149_c017780 or MetaCyc_GJEH_1766_MONOMER

25. Adenosine aminohydrolase (MNXR466_i), EC 3.5.4.4
   H(+) + H2O + adenosine ⇌ NH4(+) + inosine  (intracellular)

26. Inosine 5'-monophosphate phosphohydrolase (MNXR3873_i), EC 3.1.3.1, 3.1.3.31, 3.1.3.5
   inosine + phosphate ⇌ IMP(2-) + H2O  (intracellular)
   Genes: RLO149_c004790 or RLO149_c024690 or MetaCyc_GJEH_3240_MONOMER

27. IMP:L-aspartate ligase (GDP-forming) (MNXR54990_i), EC 6.3.4.4
   H(+) + IMP(2-) + L-aspartate(1-) + GTP ⇌ 2 H(+) + GDP(2-) + N(6)-(1,2-dicarboxylatoethyl)-AMP(4-) + phosphate  (intracellular)
   Genes: RLO149_c010070 or MetaCyc_GJEH_1002_MONOMER

28. N6-(1,2-dicarboxyethyl)AMP AMP-lyase (fumarate-forming) (MNXR514_i), EC 4.3.2.2
   AMP + fumarate(2-) ⇌ N(6)-(1,2-dicarboxylatoethyl)-AMP(4-)  (intracellular)
   Genes: RLO149_c019950 or MetaCyc_GJEH_1981_MONOMER

29. ATP:GMP phosphotransferase (MNXR55568_i), EC 2.7.4.8
   H(+) + GMP(3-) + ATP ⇌ GDP(2-) + ADP  (intracellular)
   Genes: RLO149_c019230 or MetaCyc_GJEH_1910_MONOMER

30. polyribonucleotide:phosphate guanylyltransferase (MNXR59154_i), EC 2.7.7.8
   A 3'-phosphopolynucleotide + phosphate ⇌ GDP(2-) + A 3'-phosphopolynucleotide  (intracellular)
   Genes: RLO149_c039020

31. polyribonucleotide:phosphate adenylyltransferase (MNXR59152_i), EC 2.7.7.8
   A 3'-phosphopolynucleotide + phosphate ⇌ A 3'-phosphopolynucleotide + ADP  (intracellular)
   Genes: RLO149_c039020

32. ATP:polynucleotide adenylyltransferase (MNXR59150_i), EC 2.7.7.19, 2.7.7.48, 2.7.7.6
   ATP + A 3'-phosphopolynucleotide ⇌ diphosphate(3-) + A 3'-phosphopolynucleotide  (intracellular)
   Genes: RLO149_c004220 or RLO149_c004230 or RLO149_c033440 or RLO149_c034270

33. GTP:RNA guanylyltransferase (DNA-directed) (MNXR59156_i), EC 2.7.7.48, 2.7.7.6
   A 3'-phosphopolynucleotide + GTP ⇌ diphosphate(3-) + A 3'-phosphopolynucleotide  (intracellular)
   Genes: RLO149_c004220 or RLO149_c004230 or RLO149_c033440 or RLO149_c034270

34. Deoxyadenosine 5'-triphosphate:DNA deoxynucleotidyltransferase (DNA-directed) (MNXR14582_i), EC 2.7.7.7
   diphosphate(3-) + DNA ⇌ dATP + DNA  (intracellular)
   Genes: RLO149_c000020 or RLO149_c002500 or RLO149_c003060 or RLO149_c004050 or RLO149_c022730 or RLO149_c023460 or RLO149_c026640 or RLO149_c039410 or RLO149_c041620 or RLO149_c042470

35. ATP:dADP phosphotransferase (MNXR55765_i), EC 2.7.4.6
   ATP + dADP ⇌ dATP + ADP  (intracellular)
   Genes: RLO149_c023400 or RLO149_c002130 or MetaCyc_GJEH_2324_MONOMER

36. dATP:pyruvate 2-O-phosphotransferase (MNXR59224_i), EC 2.7.1.40
   pyruvate + dATP ⇌ H(+) + dADP + phosphoenolpyruvate  (intracellular)
   Genes: RLO149_c002130 or RLO149_c023400

37. 2'-Deoxyadenosine 5'-diphosphate:oxidized-thioredoxin 2'-oxidoreductase (MNXR55886_i), EC 1.17.4.1
   thioredoxin + ADP ⇌ thioredoxin disulfide + H2O + dADP  (intracellular)
   Genes: RLO149_c004110 or RLO149_c024150 or MetaCyc_GJEH_2399_MONOMER

38. ATP:dAMP phosphotransferase (MNXR55198_i), EC 2.7.4.11, 2.7.4.3
   dADP + ADP ⇌ ATP + dAMP  (intracellular)
   Genes: RLO149_c003110 or RLO149_c033500

39. 2'-Deoxyadenosine 5'-monophosphate phosphohydrolase (MNXR3879_i), EC 3.1.3.5
   H2O + dAMP ⇌ 2'-deoxyadenosine + phosphate  (intracellular)
   Genes: RLO149_c004790 or RLO149_c024690

40. Deoxyadenosine:orthophosphate ribosyltransferase (MNXR4523_i), EC 2.4.2.1, 2.4.2.4
   adenine + 2-deoxy-alpha-D-ribose 1-phosphate(2-) ⇌ 2'-deoxyadenosine + phosphate  (intracellular)
   Genes: RLO149_c030740

41. ATP:deoxyadenosine 5'-phosphotransferase (MNXR1405_i), EC 2.7.1.74, 2.7.1.76
   H(+) + dAMP + ADP ⇌ ATP + 2'-deoxyadenosine  (intracellular)
   Genes: RLO149_c004790 or RLO149_c024690

42. dGTP:pyruvate 2-O-phosphotransferase (MNXR59293_i), EC 2.7.1.40
   pyruvate + dGTP(3-) ⇌ H(+) + dGDP + phosphoenolpyruvate  (intracellular)
   Genes: RLO149_c002130 or RLO149_c023400

43. ATP:dGDP phosphotransferase (MNXR55762_i), EC 2.7.4.6
   H(+) + ATP + dGDP ⇌ dGTP(3-) + ADP  (intracellular)
   Genes: RLO149_c023400 or RLO149_c002130 or MetaCyc_GJEH_2324_MONOMER

44. Deoxyguanosine 5'-triphosphate:DNA deoxynucleotidyltransferase (DNA-directed) (MNXR14583_i), EC 2.7.7.7
   diphosphate(3-) + DNA ⇌ dGTP(3-) + DNA  (intracellular)
   Genes: RLO149_c000020 or RLO149_c002500 or RLO149_c003060 or RLO149_c004050 or RLO149_c022730 or RLO149_c023460 or RLO149_c026640 or RLO149_c039410 or RLO149_c041620 or RLO149_c042470

45. AMP:diphosphate phospho-D-ribosyltransferase (MNXR54984_i), EC 2.4.2.7, 2.4.2.8
   adenine + 5-phosphoribosyl diphosphate ⇌ diphosphate(3-) + AMP  (intracellular)
   Genes: RLO149_c012840 or RLO149_c020940 or MetaCyc_GJEH_1275_MONOMER

46. IMP:diphosphate phospho-D-ribosyltransferase (MNXR55640_i), EC 2.4.2.8
   hypoxanthine + 5-phosphoribosyl diphosphate ⇌ diphosphate(3-) + IMP(2-)  (intracellular)
   Genes: RLO149_c017850 or MetaCyc_GJEH_1773_MONOMER

47. IMP:NAD+ oxidoreductase (MNXR3100_i), EC 1.1.1.205
   H(+) + NADH(2-) + 5'-xanthylate(2-) ⇌ IMP(2-) + H2O + NAD(+)  (intracellular)
   Genes: RLO149_c018370 or MetaCyc_GJEH_1825_MONOMER

48. Inosine 5'-triphosphate pyrophosphohydrolase (MNXR3904_i), EC 3.6.1.-, 3.6.1.19, 3.6.1.8
   H2O + ITP(3-) ⇌ H(+) + diphosphate(3-) + IMP(2-)  (intracellular)
   Genes: RLO149_c023620 or RLO149_c041740

49. IMP 1,2-hydrolase (decyclizing) (MNXR3099_i), EC 2.1.2.3, 3.5.4.10
   IMP(2-) + H2O ⇌ 5-formamido-1-(5-phospho-D-ribosyl)imidazole-4-carboxamide(2-)  (intracellular)
   Genes: RLO149_c038840 or MetaCyc_GJEH_3858_MONOMER

50. 10-Formyltetrahydrofolate:5'-phosphoribosyl-5-amino-4-imidazolecarboxamide formyltransferase (MNXR588_i), EC 2.1.2.3
   10-formyltetrahydrofolate(2-) + 5-amino-1-(5-phospho-D-ribosyl)imidazole-4-carboxamide(2-) ⇌ 5-formamido-1-(5-phospho-D-ribosyl)imidazole-4-carboxamide(2-) + (6S)-5,6,7,8-tetrahydrofolate  (intracellular)
   Genes: RLO149_c038840 or RLO149_c012460 or RLO149_c022640 or MetaCyc_GJEH_3858_MONOMER

51. 5-formaminoimidazole-4-carboxamide-1-beta-D-ribofuranosyl 5'-monophosphate synthetase (MNXR589_i), EC 6.3.4.-
   ATP + 5-amino-1-(5-phospho-D-ribosyl)imidazole-4-carboxamide(2-) + formate ⇌ 5-formamido-1-(5-phospho-D-ribosyl)imidazole-4-carboxamide(2-) + ADP + phosphate  (intracellular)
   Genes: RLO149_c038840

52. 10-Formyltetrahydrofolate:5'-phosphoribosylglycinamide formyltransferase (MNXR2551_i), EC 2.1.2.2
   H(+) + N(2)-formyl-N(1)-(5-phospho-D-ribosyl)glycinamide(2-) + (6S)-5,6,7,8-tetrahydrofolate ⇌ 10-formyltetrahydrofolate(2-) + N(1)-(5-phospho-D-ribosyl)glycinamide(1-)  (intracellular)
   Genes: RLO149_c022640 or RLO149_c012460 or RLO149_c038840 or MetaCyc_GJEH_2248_MONOMER

53. 5-Phospho-D-ribosylamine:glycine ligase (ADP-forming) (MNXR4421_i), EC 6.3.4.13
   H(+) + N(1)-(5-phospho-D-ribosyl)glycinamide(1-) + ADP + phosphate ⇌ glycine + ATP + 5-phosphonato-D-ribosylaminium(1-)  (intracellular)
   Genes: RLO149_c010250 or MetaCyc_GJEH_1019_MONOMER

54. 5'-Inosinate phosphoribohydrolase (MNXR56494_i), EC 3.2.2.12
   hypoxanthine + D-ribose 5-phosphate ⇌ IMP(2-) + H2O  (intracellular)
   Genes: RLO149_c017850

55. XMP:pyrophosphate phosphoribosyltransferase (MNXR56050_i), EC 2.4.2.22, 2.4.2.8
   9H-xanthine + 5-phosphoribosyl diphosphate ⇌ diphosphate(3-) + 5'-xanthylate(2-)  (intracellular)
   Genes: RLO149_c017850 or RLO149_c024230 or MetaCyc_GJEH_2407_MONOMER

56. GMP:diphosphate 5-phospho-alpha-D-ribosyltransferase (MNXR55611_i), EC 2.4.2.22, 2.4.2.7, 2.4.2.8
   guanine + 5-phosphoribosyl diphosphate ⇌ diphosphate(3-) + GMP(3-)  (intracellular)
   Genes: RLO149_c017850 or RLO149_c024230 or RLO149_c012840 or RLO149_c020940 or MetaCyc_GJEH_1773_MONOMER

57. Guanosine 5'-monophosphate phosphohydrolase (MNXR3882_i), EC 3.1.3.1, 3.1.3.2, 3.1.3.25, 3.1.3.31, 3.1.3.5, 3.1.3.6, 3.6.1.11
   guanosine + phosphate ⇌ GMP(3-) + H2O  (intracellular)
   Genes: RLO149_c004790 or RLO149_c024690 or MetaCyc_GJEH_3240_MONOMER

58. GTP diphosphohydrolase (diphosphate-forming) (MNXR3897_i), EC 3.5.4.25, 3.6.1.19, 3.6.1.55, 3.6.1.8, 3.6.1.9
   H2O + GTP ⇌ H(+) + diphosphate(3-) + GMP(3-)  (intracellular)
   Genes: RLO149_c023620 or RLO149_c041740

59. ATP:sulfate adenylyltransferase (MNXR4764_i), EC 2.7.7.4
   H(+) + ATP + sulfate ⇌ diphosphate(3-) + adenosine 5'-phosphosulfate  (intracellular)
   Genes: RLO149_p630220 or MetaCyc_GJEH_4627_MONOMER

60. ATP:adenylylsulfate 3'-phosphotransferase (MNXR513_i), EC 2.7.1.25
   H(+) + 3'-phosphoadenosine-5'-phosphosulfate + ADP ⇌ adenosine 5'-phosphosulfate + ATP  (intracellular)
   Genes: RLO149_c042210 or MetaCyc_GJEH_4627_MONOMER

61. XTP pyrophosphohydrolase (MNXR3896_i), EC 3.6.1.-, 3.6.1.19
   H(+) + diphosphate(3-) + 5'-xanthylate(2-) ⇌ XTP(3-) + H2O  (intracellular)
   Genes: RLO149_c041740

62. ATP diphosphohydrolase (diphosphate-forming) (MNXR3901_i), EC 3.6.1.8, 6.5.1.1, 6.5.1.3
   H2O + ATP ⇌ H(+) + diphosphate(3-) + AMP  (intracellular)
   Genes: RLO149_c023620

63. 2'-Deoxyinosine-5'-triphosphate pyrophosphohydrolase (MNXR55792_i), EC 3.6.1.-, 3.6.1.19
   dITP + H2O ⇌ H(+) + diphosphate(3-) + dIMP  (intracellular)
   Genes: RLO149_c041740

64. 1-(5'-Phosphoribosyl)-5-amino-4-imidazolecarboxamide:pyrophosphate phosphoribosyltransferase (MNXR54985_i), EC 2.4.2.7
   5-phosphoribosyl diphosphate + 5-amino-4-imidazolecarboxyamide ⇌ diphosphate(3-) + 5-amino-1-(5-phospho-D-ribosyl)imidazole-4-carboxamide(2-)  (intracellular)
   Genes: RLO149_c012840 or RLO149_c020940

65. 1-(5'-Phosphoribosyl)-5-amino-4-(N-succinocarboxamide)-imidazole AMP-lyase (MNXR515_i), EC 4.3.2.2
   (2S)-2-[5-amino-1-(5-O-phosphonato-beta-D-ribosyl)imidazole-4-carboxamido]succinate ⇌ 5-amino-1-(5-phospho-D-ribosyl)imidazole-4-carboxamide(2-) + fumarate(2-)  (intracellular)
   Genes: RLO149_c019950 or MetaCyc_GJEH_1981_MONOMER

66. GTP diphosphate-lyase (cyclizing; 3',5'-cyclic-GMP-forming) (MNXR2843_i), EC 4.6.1.1, 4.6.1.2
   diphosphate(3-) + 3',5'-cyclic GMP(1-) ⇌ GTP  (intracellular)
   Genes: MetaCyc_GJEH_4075_MONOMER

67. ATP diphosphate-lyase (cyclizing; 3',5'-cyclic-AMP-forming) (MNXR485_i), EC 4.6.1.1
   ATP ⇌ diphosphate(3-) + 3',5'-cyclic AMP(1-)  (intracellular)
   Genes: MetaCyc_GJEH_2786_MONOMER or MetaCyc_GJEH_2792_MONOMER

68. guanosine-3',5'-bis(diphosphate) 3'-diphosphohydrolase (MNXR55843_i), EC 3.1.7.2
   H(+) + guanosine 3',5'-bis(diphosphate) + H2O ⇌ diphosphate(3-) + GDP(2-)  (intracellular)
   Genes: MetaCyc_GJEH_3406_MONOMER

69. ATP:GDP phosphotransferase (MNXR55757_i), EC 2.7.4.6, 2.7.4.8
   H(+) + GTP + ADP ⇌ ATP + GDP(2-)  (intracellular)
   Genes: RLO149_c023400 or RLO149_c002130 or MetaCyc_GJEH_2324_MONOMER

70. GTP phosphohydrolase (MNXR55786_i), EC 3.6.1.15, 3.6.1.3, 3.6.1.5, 3.6.5.-, 3.6.5.1, 3.6.5.2, 3.6.5.3, 3.6.5.4, 3.6.5.5, 3.6.5.6, 3.6.5.n1
   H(+) + H2O + GTP ⇌ H(+) + GDP(2-) + phosphate  (intracellular)

71. Xanthosine 5'-phosphate phosphohydrolase (MNXR3872_i), EC 3.1.3.5
   H2O + 5'-xanthylate(2-) ⇌ xanthosine + phosphate  (intracellular)
   Genes: RLO149_c004790 or RLO149_c024690 or MetaCyc_GJEH_3240_MONOMER

72. Xanthosine:orthophosphate ribosyltransferase (MNXR4528_i), EC 2.4.2.-, 2.4.2.1
   9H-xanthine + alpha-D-ribose 1-phosphate(2-) ⇌ xanthosine + phosphate  (intracellular)
   Genes: RLO149_c030740 or MetaCyc_GJEH_3058_MONOMER

73. hypoxanthine:NAD+ oxidoreductase (MNXR3054_i), EC 1.1.1.204, 1.17.1.4
   H2O + hypoxanthine + NAD(+) ⇌ H(+) + NADH(2-) + 9H-xanthine  (intracellular)
   Genes: RLO149_c004020 or RLO149_c004030 or MetaCyc_GJEH_402_MONOMER or MetaCyc_GJEH_403_MONOMER

74. xanthine:NAD+ oxidoreductase (MNXR5348_i), EC 1.1.1.204, 1.17.1.4
   H(+) + NADH(2-) + 7,9-dihydro-1H-purine-2,6,8(3H)-trione ⇌ 9H-xanthine + H2O + NAD(+)  (intracellular)
   Genes: RLO149_c004020 or RLO149_c004030

75. Hypoxanthine:oxygen oxidoreductase (MNXR5351_i), EC 1.17.1.4, 1.17.3.2, 1.2.3.11
   H2O + hypoxanthine + dioxygen ⇌ 9H-xanthine + hydrogen peroxide  (intracellular)
   Genes: RLO149_c004020 or RLO149_c004030

76. Xanthine:oxygen oxidoreductase (MNXR5352_i), EC 1.17.3.2
   hydrogen peroxide + 7,9-dihydro-1H-purine-2,6,8(3H)-trione ⇌ 9H-xanthine + H2O + dioxygen  (intracellular)
   Genes: RLO149_c004020 or RLO149_c004030

77. Guanine aminohydrolase (MNXR2844_i), EC 3.5.4.3
   H(+) + H2O + guanine ⇌ NH4(+) + 9H-xanthine  (intracellular)
   Genes: MetaCyc_GJEH_1146_MONOMER

78. inosine:phosphate alpha-D-ribosyltransferase (MNXR4526_i), EC 2.4.2.1, 2.4.2.15, 2.4.2.44
   hypoxanthine + alpha-D-ribose 1-phosphate(2-) ⇌ inosine + phosphate  (intracellular)
   Genes: RLO149_c030740

79. ATP:D-ribose-5-phosphate diphosphotransferase (MNXR55861_i), EC 2.7.6.1
   H(+) + AMP + 5-phosphoribosyl diphosphate ⇌ ATP + D-ribose 5-phosphate  (intracellular)
   Genes: RLO149_c027300 or MetaCyc_GJEH_2714_MONOMER

80. D-Ribose 1,5-phosphomutase (MNXR55844_i), EC 5.4.2.2, 5.4.2.7
   alpha-D-ribose 1-phosphate(2-) ⇌ D-ribose 5-phosphate  (intracellular)
   Genes: RLO149_c004590 or RLO149_c015700 or MetaCyc_GJEH_459_MONOMER

81. AMP phosphoribohydrolase (MNXR55044_i), EC 3.2.2.4
   adenine + D-ribose 5-phosphate ⇌ AMP + H2O  (intracellular)
   Genes: RLO149_c000680 or MetaCyc_GJEH_68_MONOMER

82. ADP-ribose ribophosphohydrolase (MNXR54983_i), EC 3.6.1.-, 3.6.1.13, 3.6.1.21, 3.6.1.53
   H2O + ADP-D-ribose ⇌ 2 H(+) + AMP + D-ribose 5-phosphate  (intracellular)
   Genes: MetaCyc_GJEH_4041_MONOMER

83. 1-(5-Phosphoribosyl)-5-amino-4-carboxyimidazole:L-aspartate ligase (ADP-forming) (MNXR4425_i), EC 6.3.2.6
   H(+) + (2S)-2-[5-amino-1-(5-O-phosphonato-beta-D-ribosyl)imidazole-4-carboxamido]succinate + ADP + phosphate ⇌ ATP + L-aspartate(1-) + 5-amino-1-(5-phosphonato-D-ribosyl)imidazole-4-carboxylate  (intracellular)
   Genes: RLO149_c022560 or MetaCyc_GJEH_2240_MONOMER

84. 5-carboxyamino-1-(5-phospho-D-ribosyl)imidazole carboxymutase (MNXR591_i), EC 5.4.99.18
   5-amino-1-(5-phosphonato-D-ribosyl)imidazole-4-carboxylate ⇌ 5-carboxylatoamino-1-(5-O-phosphonato-D-ribosyl)imidazole(3-)  (intracellular)
   Genes: RLO149_c027130 or MetaCyc_GJEH_2697_MONOMER

85. ATP:ADP phosphatransferase (MNXR883_i), EC 2.4.2.12, 2.7.4.6, 3.6.4.10
   ATP + ADP ⇌ ATP + ADP  (intracellular)
   Genes: RLO149_c023400 or RLO149_c002130

86. ATP:AMP phosphotransferase (MNXR479_i), EC 2.7.4.3
   AMP + ATP ⇌ 2 ADP  (intracellular)
   Genes: RLO149_c003110 or RLO149_c033500 or MetaCyc_GJEH_311_MONOMER or MetaCyc_GJEH_3330_MONOMER

87. ATP:IDP phosphotransferase (MNXR55766_i), EC 2.7.4.6
   H(+) + ATP + IDP ⇌ ITP(3-) + ADP  (intracellular)
   Genes: RLO149_c023400

88. 5-hydroxyisourate amidohydrolase (MNXR8375_i), EC 3.5.2.17
   H(+) + 5-hydroxy-2-oxo-4-ureido-2,5-dihydro-1H-imidazole-5-carboxylate ⇌ 5-hydroxyisouric acid + H2O  (intracellular)
   Genes: RLO149_c003260 or MetaCyc_GJEH_326_MONOMER

89. guanosine 3'-diphosphate 5'-triphosphate 5'-phosphohydrolase (MNXR55609_i), EC 3.6.1.11, 3.6.1.40
   2 H(+) + guanosine 3',5'-bis(diphosphate) + phosphate ⇌ H(+) + guanosine 3'-diphosphate 5'-triphosphate + H2O  (intracellular)
   Genes: RLO149_c011870 or RLO149_c013800

90. ATP:GTP 3'-diphosphotransferase (MNXR55610_i), EC 2.7.6.5
   H(+) + AMP + guanosine 3'-diphosphate 5'-triphosphate ⇌ ATP + GTP  (intracellular)
   Genes: RLO149_c034260 or MetaCyc_GJEH_3406_MONOMER

91. 2',3'-Cyclic GMP 3'-nucleotidohydrolase (MNXR37_i), EC 3.1.4.16
   H2O + 2',3'-cyclic GMP ⇌ H(+) + 3'-GMP  (intracellular)
   Genes: RLO149_c035240

92. 2',3'-Cyclic AMP 3'-nucleotidohydrolase (MNXR36_i), EC 3.1.4.16
   H2O + 2',3'-cyclic AMP ⇌ H(+) + 3'-AMP  (intracellular)
   Genes: RLO149_c035240

93. ATP phosphohydrolase (MNXR892_i), EC 3.6.3.6
   H2O + ATP ⇌ H(+) + ADP + phosphate  (intracellular)
   Genes: RLO149_c023620 or MetaCyc_GJEH_1758_MONOMER or MetaCyc_GJEH_2438_MONOMER or MetaCyc_GJEH_3051_MONOMER or MetaCyc_GJEH_3462_MONOMER or MetaCyc_GJEH_4214_MONOMER or MetaCyc_GJEH_4144_MONOMER

94. ATP:dIDP phosphotransferase (MNXR55758_i), EC 2.7.4.6
   dIDP + ATP ⇌ dITP + ADP  (intracellular)
   Genes: RLO149_c023400

95. ATP:adenosine 5'-phosphotransferase (MNXR486_i), EC 2.7.1.20, 2.7.1.74
   H(+) + AMP + ADP ⇌ adenosine + ATP  (intracellular)
   Genes: RLO149_c004790 or RLO149_c024690

96. Adenosine 5'-monophosphate phosphohydrolase (MNXR3880_i), EC 3.1.3.1, 3.1.3.2, 3.1.3.31, 3.1.3.5, 3.1.3.6, 3.6.1.11, 3.6.1.5, 3.6.1.9
   adenosine + phosphate ⇌ AMP + H2O  (intracellular)
   Genes: RLO149_c004790 or RLO149_c024690 or MetaCyc_GJEH_3240_MONOMER

97. Adenosine:phosphate alpha-D-ribosyltransferase (MNXR4522_i), EC 2.4.2.1, 2.4.2.28
   adenosine + phosphate ⇌ adenine + alpha-D-ribose 1-phosphate(2-)  (intracellular)
   Genes: RLO149_c030740

98. Adenosine ribohydrolase (MNXR56080_i), EC 3.2.2.1, 3.2.2.7, 3.2.2.8
   H2O + adenosine ⇌ adenine + beta-D-ribose  (intracellular)
   Genes: RLO149_c030740

99. guanosine:phosphate alpha-D-ribosyltransferase (MNXR4524_i), EC 2.4.2.1, 2.4.2.15
   guanine + alpha-D-ribose 1-phosphate(2-) ⇌ guanosine + phosphate  (intracellular)
   Genes: RLO149_c030740 or MetaCyc_GJEH_3058_MONOMER